De Novo Triacylglycerol Biosynthesis TG(22:0/18:3(6Z,9Z,12Z)/18:1(9Z)) (SMP0019835, PW020710)

Organism: Homo sapiens
Category: Metabolic

Summary:
A triglyceride (TG, triacylglycerol, TAG, or triacylglyceride) is an ester derived from glycerol and three fatty acids. Triglycerides are the main constituents of body fat in humans and other animals, as well as vegetable fat. They are also present in the blood to enable the bidirectional transference of adipose fat and blood glucose from the liver, and are a major component of human skin oils. (Wikipedia) De novo biosynthesis of triglycerides is also known as the phosphatidic acid pathway, and it is mainly associated with the liver and adipose tissue. All membrane-localized enzymes are coloured dark green in the image. First, dihydroxyacetone phosphate (or glycerone phosphate) from glycolysis is used by the cytosolic enzyme glycerol-3-phosphate dehydrogenase [NAD(+)] to synthesize sn-glycerol 3-phosphate. Second, the mitochondrial outer membrane enzyme glycerol-3-phosphate acyltransferase esterifies an acyl-group to the sn-1 position of sn-glycerol 3-phosphate to form 1-acyl-sn-glycerol 3-phosphate (lysophosphatidic acid or LPA). The next three steps are localized to the endoplasmic reticulum membrane. The enzyme 1-acyl-sn-glycerol-3-phosphate acyltransferase converts LPA into phosphatidic acid (1,2-diacyl-sn-glycerol 3-phosphate) by esterifying an acyl-group to the sn-2 position of the glycerol backbone. Next, magnesium-dependent phosphatidate phosphatase catalyzes the conversion of phosphatidic acid into diacylglycerol. Last, the enzyme diacylglycerol O-acyltransferase synthesizes triacylglycerol from diacylglycerol and a fatty acyl-CoA.

Reactions and transport:
1. NADH + Dihydroxyacetone phosphate + Hydrogen Ion => NAD + Glycerol 3-phosphate; enzyme: Glycerol-3-phosphate dehydrogenase [NAD(+)], cytoplasmic (GPD1)
2. Docosanoyl-CoA + Glycerol 3-phosphate => Coenzyme A + LPA(22:0/0:0); enzyme: Glycerol-3-phosphate acyltransferase 1, mitochondrial (GPAM)
3. gamma-Linolenoyl-CoA + LPA(22:0/0:0) => Coenzyme A + PA(22:0/18:3(6Z,9Z,12Z)); enzyme: 1-acyl-sn-glycerol-3-phosphate acyltransferase alpha (AGPAT1)
4. PA(22:0/18:3(6Z,9Z,12Z)) + Water => DG(22:0/18:3(6Z,9Z,12Z)/0:0) + Phosphate; enzyme: Phosphatidate phosphatase LPIN1 (LPIN1)
5. Oleoyl-CoA + DG(22:0/18:3(6Z,9Z,12Z)/0:0) => Coenzyme A + TG(22:0/18:3(6Z,9Z,12Z)/18:1(9Z)); enzyme: Diacylglycerol O-acyltransferase 1 (DGAT1)

Linked pathways:
Glycolysis via Dihydroxyacetone phosphate

Proteins:
Glycerol-3-phosphate acyltransferase 1, mitochondrial (GPAM, Q9HCL2); Glycerol-3-phosphate dehydrogenase [NAD(+)], cytoplasmic (GPD1, P21695); 1-acyl-sn-glycerol-3-phosphate acyltransferase alpha (AGPAT1, Q99943); Diacylglycerol O-acyltransferase 1 (DGAT1, O75907); Phosphatidate phosphatase LPIN1 (LPIN1, Q14693)

Metabolites:
Coenzyme A; DG(22:0/18:3(6Z,9Z,12Z)/0:0); Dihydroxyacetone phosphate; Docosanoyl-CoA; Glycerol 3-phosphate; Hydrogen Ion; LPA(22:0/0:0); NAD; NADH; Oleoyl-CoA; PA(22:0/18:3(6Z,9Z,12Z)); Phosphate; TG(22:0/18:3(6Z,9Z,12Z)/18:1(9Z)); Water; gamma-Linolenoyl-CoA

References:
PMID 18238778, PMID 21873652, PMID 16214399, PMID 8944226, PMID 24549054, PMID 7772607, PMID 14702039, PMID 17974005